A KEGG organism pathway
Organism: Mariniflexile litorale (Prokaryotes > Bacteria > Bacteroidota > Mariniflexile)
Projected from a reference pathway through KEGG orthologs, so not all of it need apply to this organism.
Only part of this genome's gene assignments is listed here.

Reaction sequence 1
(1) Acetyl-[acyl-carrier protein] + Malonyl-[acyl-carrier protein] => Acetoacetyl-[acp]. Acetyl-[acyl-carrier protein] + Malonyl-[acyl-carrier protein] <=> Acetoacetyl-[acp] + CO2 + Acyl-carrier protein (R04355, EC 2.3.1.179). Catalysed by 3-oxoacyl-[acyl-carrier-protein] synthase II: fabF (QLS71_007650).
(2) Acetoacetyl-[acp] => (3R)-3-Hydroxybutanoyl-[acyl-carrier protein]. (3R)-3-Hydroxybutanoyl-[acyl-carrier protein] + NADP+ <=> Acetoacetyl-[acp] + NADPH + H+ (R04533, EC 1.1.1.100). Catalysed by 3-oxoacyl-[acyl-carrier protein] reductase: QLS71_003725, QLS71_014315, fabG (QLS71_016625), QLS71_017060, QLS71_017855.
(3) (3R)-3-Hydroxybutanoyl-[acyl-carrier protein] => But-2-enoyl-[acyl-carrier protein]. (3R)-3-Hydroxybutanoyl-[acyl-carrier protein] <=> But-2-enoyl-[acyl-carrier protein] + H2O (R04428, EC 4.2.1.59). Catalysed by UDP-3-O-[3-hydroxymyristoyl] N-acetylglucosamine deacetylase / 3-hydroxyacyl-[acyl-carrier-protein] dehydratase: QLS71_016650.
(4) But-2-enoyl-[acyl-carrier protein] => Butyryl-[acp]. Butyryl-[acp] + NAD+ <=> But-2-enoyl-[acyl-carrier protein] + NADH + H+ (R04429, EC 1.3.1.9). Catalysed by enoyl-[acyl-carrier protein] reductase I: QLS71_019100; enoyl-[acyl-carrier protein] reductase II: QLS71_017345. Alternatively: Butyryl-[acp] + NADP+ <=> But-2-enoyl-[acyl-carrier protein] + NADPH + H+ (R04430, EC 1.3.1.10). Catalysed by enoyl-[acyl-carrier protein] reductase I: QLS71_019100.
(5) Butyryl-[acp] + Malonyl-[acyl-carrier protein] => 3-Oxohexanoyl-[acp]. Butyryl-[acp] + Malonyl-[acyl-carrier protein] <=> 3-Oxohexanoyl-[acp] + CO2 + Acyl-carrier protein (R04952, EC 2.3.1.179). Catalysed by 3-oxoacyl-[acyl-carrier-protein] synthase II: fabF.
(6) 3-Oxohexanoyl-[acp] => (3R)-3-Hydroxyhexanoyl-[acyl-carrier protein]. (3R)-3-Hydroxyhexanoyl-[acyl-carrier protein] + NADP+ <=> 3-Oxohexanoyl-[acp] + NADPH + H+ (R04953, EC 1.1.1.100). Catalysed by 3-oxoacyl-[acyl-carrier protein] reductase: QLS71_003725, QLS71_014315, fabG, QLS71_017060, QLS71_017855.
(7) (3R)-3-Hydroxyhexanoyl-[acyl-carrier protein] => trans-Hex-2-enoyl-[acp]. (3R)-3-Hydroxyhexanoyl-[acyl-carrier protein] <=> trans-Hex-2-enoyl-[acp] + H2O (R04954, EC 4.2.1.59). Catalysed by UDP-3-O-[3-hydroxymyristoyl] N-acetylglucosamine deacetylase / 3-hydroxyacyl-[acyl-carrier-protein] dehydratase: QLS71_016650.
(8) trans-Hex-2-enoyl-[acp] => Hexanoyl-[acp]. Hexanoyl-[acp] + NAD+ <=> trans-Hex-2-enoyl-[acp] + NADH + H+ (R04955, EC 1.3.1.9). Catalysed by enoyl-[acyl-carrier protein] reductase I: QLS71_019100; enoyl-[acyl-carrier protein] reductase II: QLS71_017345. Alternatively: Hexanoyl-[acp] + NADP+ <=> trans-Hex-2-enoyl-[acp] + NADPH + H+ (R04956, EC 1.3.1.10). Catalysed by enoyl-[acyl-carrier protein] reductase I: QLS71_019100.
(9) Hexanoyl-[acp] + Malonyl-[acyl-carrier protein] => 3-Oxooctanoyl-[acp]. Hexanoyl-[acp] + Malonyl-[acyl-carrier protein] <=> 3-Oxooctanoyl-[acp] + CO2 + Acyl-carrier protein (R04957, EC 2.3.1.179). Catalysed by 3-oxoacyl-[acyl-carrier-protein] synthase II: fabF.
(10) 3-Oxooctanoyl-[acp] => (3R)-3-Hydroxyoctanoyl-[acyl-carrier protein]. (3R)-3-Hydroxyoctanoyl-[acyl-carrier protein] + NADP+ <=> 3-Oxooctanoyl-[acp] + NADPH + H+ (R04536, EC 1.1.1.100). Catalysed by 3-oxoacyl-[acyl-carrier protein] reductase: QLS71_003725, QLS71_014315, fabG, QLS71_017060, QLS71_017855.
(11) (3R)-3-Hydroxyoctanoyl-[acyl-carrier protein] => trans-Oct-2-enoyl-[acp]. (3R)-3-Hydroxyoctanoyl-[acyl-carrier protein] <=> trans-Oct-2-enoyl-[acp] + H2O (R04537, EC 4.2.1.59). Catalysed by UDP-3-O-[3-hydroxymyristoyl] N-acetylglucosamine deacetylase / 3-hydroxyacyl-[acyl-carrier-protein] dehydratase: QLS71_016650.
(12) trans-Oct-2-enoyl-[acp] => Octanoyl-[acp]. Octanoyl-[acp] + NAD+ <=> trans-Oct-2-enoyl-[acp] + NADH + H+ (R04958, EC 1.3.1.9). Catalysed by enoyl-[acyl-carrier protein] reductase I: QLS71_019100; enoyl-[acyl-carrier protein] reductase II: QLS71_017345. Alternatively: Octanoyl-[acp] + NADP+ <=> trans-Oct-2-enoyl-[acp] + NADPH + H+ (R04959, EC 1.3.1.10). Catalysed by enoyl-[acyl-carrier protein] reductase I: QLS71_019100.
(13) Octanoyl-[acp] + Malonyl-[acyl-carrier protein] => 3-Oxodecanoyl-[acp]. Octanoyl-[acp] + Malonyl-[acyl-carrier protein] <=> 3-Oxodecanoyl-[acp] + CO2 + Acyl-carrier protein (R04960, EC 2.3.1.179). Catalysed by 3-oxoacyl-[acyl-carrier-protein] synthase II: fabF.
(14) 3-Oxodecanoyl-[acp] => (3R)-3-Hydroxydecanoyl-[acyl-carrier protein]. (3R)-3-Hydroxydecanoyl-[acyl-carrier protein] + NADP+ <=> 3-Oxodecanoyl-[acp] + NADPH (R04534, EC 1.1.1.100). Catalysed by 3-oxoacyl-[acyl-carrier protein] reductase: QLS71_003725, QLS71_014315, fabG, QLS71_017060, QLS71_017855.
(15) (3R)-3-Hydroxydecanoyl-[acyl-carrier protein] => trans-Dec-2-enoyl-[acp]. (3R)-3-Hydroxydecanoyl-[acyl-carrier protein] <=> trans-Dec-2-enoyl-[acp] + H2O (R04535, EC 4.2.1.59). Catalysed by UDP-3-O-[3-hydroxymyristoyl] N-acetylglucosamine deacetylase / 3-hydroxyacyl-[acyl-carrier-protein] dehydratase: QLS71_016650.
(16) trans-Dec-2-enoyl-[acp] => Decanoyl-[acp]. Decanoyl-[acp] + NAD+ <=> trans-Dec-2-enoyl-[acp] + NADH + H+ (R04961, EC 1.3.1.9). Catalysed by enoyl-[acyl-carrier protein] reductase I: QLS71_019100; enoyl-[acyl-carrier protein] reductase II: QLS71_017345. Alternatively: Decanoyl-[acp] + NADP+ <=> trans-Dec-2-enoyl-[acp] + NADPH + H+ (R04962, EC 1.3.1.10). Catalysed by enoyl-[acyl-carrier protein] reductase I: QLS71_019100.
(17) Decanoyl-[acp] + Malonyl-[acyl-carrier protein] => 3-Oxododecanoyl-[acp]. Decanoyl-[acp] + Malonyl-[acyl-carrier protein] <=> 3-Oxododecanoyl-[acp] + CO2 + Acyl-carrier protein (R04963, EC 2.3.1.179). Catalysed by 3-oxoacyl-[acyl-carrier-protein] synthase II: fabF.
(18) 3-Oxododecanoyl-[acp] => (3R)-3-Hydroxydodecanoyl-[acyl-carrier protein]. (3R)-3-Hydroxydodecanoyl-[acyl-carrier protein] + NADP+ <=> 3-Oxododecanoyl-[acp] + NADPH + H+ (R04964, EC 1.1.1.100). Catalysed by 3-oxoacyl-[acyl-carrier protein] reductase: QLS71_003725, QLS71_014315, fabG, QLS71_017060, QLS71_017855.
(19) (3R)-3-Hydroxydodecanoyl-[acyl-carrier protein] => trans-Dodec-2-enoyl-[acp]. (3R)-3-Hydroxydodecanoyl-[acyl-carrier protein] <=> trans-Dodec-2-enoyl-[acp] + H2O (R04965, EC 4.2.1.59). Catalysed by UDP-3-O-[3-hydroxymyristoyl] N-acetylglucosamine deacetylase / 3-hydroxyacyl-[acyl-carrier-protein] dehydratase: QLS71_016650.
(20) trans-Dodec-2-enoyl-[acp] => Dodecanoyl-[acyl-carrier protein]. Dodecanoyl-[acyl-carrier protein] + NAD+ <=> trans-Dodec-2-enoyl-[acp] + NADH + H+ (R04724, EC 1.3.1.9). Catalysed by enoyl-[acyl-carrier protein] reductase I: QLS71_019100; enoyl-[acyl-carrier protein] reductase II: QLS71_017345. Alternatively: Dodecanoyl-[acyl-carrier protein] + NADP+ <=> trans-Dodec-2-enoyl-[acp] + NADPH + H+ (R04725, EC 1.3.1.10). Catalysed by enoyl-[acyl-carrier protein] reductase I: QLS71_019100.
(21) Dodecanoyl-[acyl-carrier protein] + Malonyl-[acyl-carrier protein] => 3-Oxotetradecanoyl-[acp]. Dodecanoyl-[acyl-carrier protein] + Malonyl-[acyl-carrier protein] <=> 3-Oxotetradecanoyl-[acp] + CO2 + Acyl-carrier protein (R04726, EC 2.3.1.179). Catalysed by 3-oxoacyl-[acyl-carrier-protein] synthase II: fabF.
(22) 3-Oxotetradecanoyl-[acp] => (3R)-3-Hydroxytetradecanoyl-[acyl-carrier protein]. (3R)-3-Hydroxytetradecanoyl-[acyl-carrier protein] + NADP+ <=> 3-Oxotetradecanoyl-[acp] + NADPH + H+ (R04566, EC 1.1.1.100). Catalysed by 3-oxoacyl-[acyl-carrier protein] reductase: QLS71_003725, QLS71_014315, fabG, QLS71_017060, QLS71_017855.
(23) (3R)-3-Hydroxytetradecanoyl-[acyl-carrier protein] => trans-Tetradec-2-enoyl-[acp]. (3R)-3-Hydroxytetradecanoyl-[acyl-carrier protein] <=> trans-Tetradec-2-enoyl-[acp] + H2O (R04568, EC 4.2.1.59). Catalysed by UDP-3-O-[3-hydroxymyristoyl] N-acetylglucosamine deacetylase / 3-hydroxyacyl-[acyl-carrier-protein] dehydratase: QLS71_016650.
(24) trans-Tetradec-2-enoyl-[acp] => Tetradecanoyl-[acp]. Tetradecanoyl-[acp] + NAD+ <=> trans-Tetradec-2-enoyl-[acp] + NADH + H+ (R04966, EC 1.3.1.9). Catalysed by enoyl-[acyl-carrier protein] reductase I: QLS71_019100; enoyl-[acyl-carrier protein] reductase II: QLS71_017345. Alternatively: Tetradecanoyl-[acp] + NADP+ <=> trans-Tetradec-2-enoyl-[acp] + NADPH + H+ (R04967, EC 1.3.1.10). Catalysed by enoyl-[acyl-carrier protein] reductase I: QLS71_019100.
(25) Tetradecanoyl-[acp] + Malonyl-[acyl-carrier protein] => 3-Oxohexadecanoyl-[acp]. Tetradecanoyl-[acp] + Malonyl-[acyl-carrier protein] <=> 3-Oxohexadecanoyl-[acp] + CO2 + Acyl-carrier protein (R04968, EC 2.3.1.179). Catalysed by 3-oxoacyl-[acyl-carrier-protein] synthase II: fabF.
(26) 3-Oxohexadecanoyl-[acp] => (3R)-3-Hydroxypalmitoyl-[acyl-carrier protein]. (3R)-3-Hydroxypalmitoyl-[acyl-carrier protein] + NADP+ <=> 3-Oxohexadecanoyl-[acp] + NADPH + H+ (R04543, EC 1.1.1.100). Catalysed by 3-oxoacyl-[acyl-carrier protein] reductase: QLS71_003725, QLS71_014315, fabG, QLS71_017060, QLS71_017855.
(27) (3R)-3-Hydroxypalmitoyl-[acyl-carrier protein] => trans-Hexadec-2-enoyl-[acp]. (3R)-3-Hydroxypalmitoyl-[acyl-carrier protein] <=> trans-Hexadec-2-enoyl-[acp] + H2O (R04544, EC 4.2.1.59). Catalysed by UDP-3-O-[3-hydroxymyristoyl] N-acetylglucosamine deacetylase / 3-hydroxyacyl-[acyl-carrier-protein] dehydratase: QLS71_016650.
(28) trans-Hexadec-2-enoyl-[acp] => Hexadecanoyl-[acp]. Hexadecanoyl-[acp] + NAD+ <=> trans-Hexadec-2-enoyl-[acp] + NADH + H+ (R04969, EC 1.3.1.9). Catalysed by enoyl-[acyl-carrier protein] reductase I: QLS71_019100; enoyl-[acyl-carrier protein] reductase II: QLS71_017345. Alternatively: Hexadecanoyl-[acp] + NADP+ <=> trans-Hexadec-2-enoyl-[acp] + NADPH + H+ (R04970, EC 1.3.1.10). Catalysed by enoyl-[acyl-carrier protein] reductase I: QLS71_019100.

Reaction sequence 2 (genes listed for only part of it)
(1) Acetyl-CoA => Malonyl-CoA. ATP + Acetyl-CoA + HCO3- <=> ADP + Orthophosphate + Malonyl-CoA (R00742, EC 6.4.1.2). Catalysed by acetyl-CoA carboxylase, biotin carboxylase subunit: accC (QLS71_007250); acetyl-CoA carboxylase carboxyl transferase subunit alpha: QLS71_001170; acetyl-CoA carboxylase carboxyl transferase subunit beta: accD (QLS71_003520); acetyl-CoA carboxylase biotin carboxyl carrier protein: accB (QLS71_007245).
(2) Malonyl-CoA => Malonyl-[acyl-carrier protein]. Malonyl-CoA + Acyl-carrier protein <=> CoA + Malonyl-[acyl-carrier protein] (R01626, EC 2.3.1.39). Catalysed by [acyl-carrier-protein] S-malonyltransferase: fabD (QLS71_004810).
(3) From the substrate of step 1: Acetyl-CoA => Acetyl-[acyl-carrier protein]. Reaction R01624.
(4) Acetyl-[acyl-carrier protein] + Malonyl-[acyl-carrier protein] => Acetoacetyl-[acp]. Reaction R04355 (fabF), as in step 1 of reaction sequence 1.
* Alternative to steps 3-4: Acetyl-CoA + Malonyl-[acyl-carrier protein] => Acetoacetyl-[acp]. Acetyl-CoA + Malonyl-[acyl-carrier protein] <=> Acetoacetyl-[acp] + CoA + CO2 (R10707, EC 2.3.1.180). Catalysed by 3-oxoacyl-[acyl-carrier-protein] synthase III: QLS71_007240, QLS71_010075, QLS71_012820.

Further reactions
* (S)-3-Hydroxyhexadecanoyl-CoA <=> 3-Oxopalmitoyl-CoA. (S)-3-Hydroxyhexadecanoyl-CoA + NAD+ <=> 3-Oxopalmitoyl-CoA + NADH + H+ (R04737, EC 1.1.1.35). Catalysed by 3-hydroxyacyl-CoA dehydrogenase: QLS71_011090.
* 3-Oxopalmitoyl-CoA <=> Tetradecanoyl-CoA + Acetyl-CoA. Tetradecanoyl-CoA + Acetyl-CoA <=> CoA + 3-Oxopalmitoyl-CoA (R03991, EC 2.3.1.16). Catalysed by acetyl-CoA acyltransferase: QLS71_011085.
* (S)-3-Hydroxytetradecanoyl-CoA <=> 3-Oxotetradecanoyl-CoA. (S)-3-Hydroxytetradecanoyl-CoA + NAD+ <=> 3-Oxotetradecanoyl-CoA + NADH (R04739, EC 1.1.1.35). Catalysed by 3-hydroxyacyl-CoA dehydrogenase: QLS71_011090.
* 3-Oxotetradecanoyl-CoA <=> Lauroyl-CoA + Acetyl-CoA. Lauroyl-CoA + Acetyl-CoA <=> CoA + 3-Oxotetradecanoyl-CoA (R03858, EC 2.3.1.16). Catalysed by acetyl-CoA acyltransferase: QLS71_011085.
* (S)-3-Hydroxydodecanoyl-CoA <=> 3-Oxododecanoyl-CoA. (S)-3-Hydroxydodecanoyl-CoA + NAD+ <=> 3-Oxododecanoyl-CoA + NADH + H+ (R04741, EC 1.1.1.35). Catalysed by 3-hydroxyacyl-CoA dehydrogenase: QLS71_011090.
* 3-Oxododecanoyl-CoA <=> Decanoyl-CoA + Acetyl-CoA. Decanoyl-CoA + Acetyl-CoA <=> CoA + 3-Oxododecanoyl-CoA (R04742, EC 2.3.1.16). Catalysed by acetyl-CoA acyltransferase: QLS71_011085.
* (S)-Hydroxydecanoyl-CoA <=> 3-Oxodecanoyl-CoA. (S)-Hydroxydecanoyl-CoA + NAD+ <=> 3-Oxodecanoyl-CoA + NADH + H+ (R04743, EC 1.1.1.35). Catalysed by 3-hydroxyacyl-CoA dehydrogenase: QLS71_011090.
* 3-Oxodecanoyl-CoA <=> Octanoyl-CoA + Acetyl-CoA. Octanoyl-CoA + Acetyl-CoA <=> CoA + 3-Oxodecanoyl-CoA (R03778, EC 2.3.1.16). Catalysed by acetyl-CoA acyltransferase: QLS71_011085.
* (S)-3-Hydroxyoctanoyl-CoA <=> 3-Oxooctanoyl-CoA. (S)-3-Hydroxyoctanoyl-CoA + NAD+ <=> 3-Oxooctanoyl-CoA + NADH + H+ (R04745, EC 1.1.1.35). Catalysed by 3-hydroxyacyl-CoA dehydrogenase: QLS71_011090.
* 3-Oxooctanoyl-CoA <=> Hexanoyl-CoA + Acetyl-CoA. Hexanoyl-CoA + Acetyl-CoA <=> CoA + 3-Oxooctanoyl-CoA (R04747, EC 2.3.1.16). Catalysed by acetyl-CoA acyltransferase: QLS71_011085.
* (S)-Hydroxyhexanoyl-CoA <=> 3-Oxohexanoyl-CoA. (S)-Hydroxyhexanoyl-CoA + NAD+ <=> 3-Oxohexanoyl-CoA + NADH + H+ (R04748, EC 1.1.1.35). Catalysed by 3-hydroxyacyl-CoA dehydrogenase: QLS71_011090.
* 3-Oxohexanoyl-CoA <=> Butanoyl-CoA + Acetyl-CoA. Acetyl-CoA + Butanoyl-CoA <=> CoA + 3-Oxohexanoyl-CoA (R01177, EC 2.3.1.16, 2.3.1.9). Catalysed by acetyl-CoA C-acetyltransferase: QLS71_000060; acetyl-CoA acyltransferase: QLS71_011085.
* (S)-3-Hydroxybutanoyl-CoA <=> Acetoacetyl-CoA. (S)-3-Hydroxybutanoyl-CoA + NAD+ <=> Acetoacetyl-CoA + NADH + H+ (R01975, EC 1.1.1.35). Catalysed by 3-hydroxyacyl-CoA dehydrogenase: QLS71_011090.
* Acetoacetyl-CoA <=> Acetyl-CoA. 2 Acetyl-CoA <=> CoA + Acetoacetyl-CoA (R00238, EC 2.3.1.16, 2.3.1.9). Catalysed by acetyl-CoA C-acetyltransferase: QLS71_000060; acetyl-CoA acyltransferase: QLS71_011085.
* Hexadecanoic acid => Palmitoyl-CoA. ATP + Hexadecanoic acid + CoA <=> AMP + Palmitoyl-CoA + Diphosphate (R01280, EC 6.2.1.3). Catalysed by long-chain-fatty-acid---CoA ligase: QLS71_011100.
* Hexadecanoyl-[acp] => 3-Oxostearoyl-[acp]. Hexadecanoyl-[acp] + Malonyl-[acyl-carrier protein] <=> 3-Oxostearoyl-[acp] + Acyl-carrier protein + CO2 (R07762, EC 2.3.1.179). Catalysed by 3-oxoacyl-[acyl-carrier-protein] synthase II: fabF.
* 3-Oxostearoyl-[acp] => (3R)-3-Hydroxyoctadecanoyl-[acyl-carrier protein]. 3-Oxostearoyl-[acp] + NADPH + H+ <=> (3R)-3-Hydroxyoctadecanoyl-[acyl-carrier protein] + NADP+ (R07763, EC 1.1.1.100). Catalysed by 3-oxoacyl-[acyl-carrier protein] reductase: QLS71_003725, QLS71_014315, fabG, QLS71_017060, QLS71_017855.
* (2E)-Octadecenoyl-[acp] => Octadecanoyl-[acyl-carrier protein]. (2E)-Octadecenoyl-[acp] + NADH + H+ <=> Octadecanoyl-[acyl-carrier protein] + NAD+ (R07765, EC 1.3.1.9). Catalysed by enoyl-[acyl-carrier protein] reductase I: QLS71_019100; enoyl-[acyl-carrier protein] reductase II: QLS71_017345.
* Links Octadecanoyl-[acyl-carrier protein] and Oleoyl-[acyl-carrier protein]. Octadecanoyl-[acyl-carrier protein] + 2 Reduced ferredoxin + Oxygen + 2 H+ <=> Oleoyl-[acyl-carrier protein] + 2 Oxidized ferredoxin + 2 H2O (R03370, EC 1.14.19.2). Catalysed by acyl-[acyl-carrier protein] desaturase: QLS71_006065.
* Links Stearoyl-CoA and Oleoyl-CoA. Stearoyl-CoA + 2 Ferrocytochrome b5 + Oxygen + 2 H+ <=> Oleoyl-CoA + 2 Ferricytochrome b5 + 2 H2O (R02222, EC 1.14.19.1). Catalysed by stearoyl-CoA desaturase (Delta-9 desaturase): QLS71_016045.

This pathway is Fatty acid metabolism - Mariniflexile litorale.
KEGG pathway mlil01212
Class: Pathway map

Modules complete in this genome
* beta-Oxidation, acyl-CoA synthesis (M00086)
* Fatty acid biosynthesis, initiation (M00082)
* Fatty acid biosynthesis, elongation (M00083)
